AGORA2 Lachnospiraceae bacterium 7 1 58FAA: Citric acid cycle
Organism: Lachnospiraceae bacterium 7 1 58FAA
6 reactions and 9 genes.
Reactions are grouped by the subsystem they have in other AGORA2 strains.

- Fumarate + Menaquinol 8 => Menaquinone 8 + Succinate in the cytoplasm. fumarate reductase (EC 1.3.99.1), no gene assigned.
- 2-Demethylmenaquinol 8 + Fumarate => 2-Demethylmenaquinone 8 + Succinate in the cytoplasm. fumarate reductase (EC 1.3.99.1), no gene assigned.
- Fumarate + Ubiquinol-8 => Ubiquinone-8 + Succinate in the cytoplasm. fumarate reductase (EC 1.3.99.1), no gene assigned.
- Fumarate + H2O <=> L-malate in the cytoplasm. Fumarase (EC 4.2.1.2), encoded by HMPREF0995_RS22685 or HMPREF0995_RS22690 or HMPREF0995_RS22680.
- Citrate + CoA + H+ <=> Acetyl-CoA + H2O + Oxaloacetate in the cytoplasm. Oxaloacetate synthase, reversible (EC 2.3.3.1, 2.3.3.3, 4.1.3.7), encoded by HMPREF0995_RS06000 or HMPREF0995_RS05010.
- CO2 + Reduced ferredoxin + Succinyl-CoA <=> 2-Oxoglutarate + CoA + Oxidized ferredoxin + H+ in the cytoplasm. 2-oxoglutarate synthase (rev) (EC 1.2.7.3), encoded by HMPREF0995_RS06120 or HMPREF0995_RS06110 or HMPREF0995_RS06115 or HMPREF0995_RS06125.

Genes: HMPREF0995_RS22685, HMPREF0995_RS22690, HMPREF0995_RS22680, HMPREF0995_RS06000, HMPREF0995_RS05010, HMPREF0995_RS06120, HMPREF0995_RS06110, HMPREF0995_RS06115, HMPREF0995_RS06125